Pathway: Sulfur cycle - Staphylococcus aureus CA-347 (MRSA)
KEGG pathway sauc01320
Organism: Staphylococcus aureus CA-347 (MRSA) (Prokaryotes > Bacteria > Bacilli > Staphylococcus)
Genes are placed on KEGG's reference pathway by orthology. The organism may not use every step.
Class: Pathway map

Sulfur is one of the six most common chemical elements CHNOPS that constitute living organisms. This map shows a biogeochemical cycle of sulfur compounds and how different microorganisms are responsible for chemical transformations under different environments including atmospheric, hydrospheric and lithospheric environments. Details of chemical reactions and responsible enzymes are shown in map00920 for Sulfur metabolism. Here chemical transformations are represented by KEGG modules, including sulfur reduction from elemental sulfur to hydrogen sulfide by sulfur-reducing bacteria and archaea, sulfide oxidation from hydrogen sulfide to elemental sulfur by sulfur-oxidizing phototrophs, sulfur oxidataion from thiosulfate to sulfate by sulfur-oxidizing chemotrophs, dissimilatory sulfate reduction by sulfate-reducing bacteria and archaea, and assimilatory sulfate reduction by both prokaryotes and eukaryotes excluding animals.

## Reactions
* Sulfite => Hydrogen sulfide. Hydrogen sulfide + 3 NADP+ + 3 H2O <=> Sulfite + 3 NADPH + 3 H+ (R00858, EC 1.8.1.2). Catalysed by sulfite reductase (NADPH) flavoprotein alpha-component: CA347_2696.
* Hydrogen sulfide => L-Cysteine. O-Acetyl-L-serine + Hydrogen sulfide <=> L-Cysteine + Acetate (R00897, EC 2.5.1.47). Catalysed by cysteine synthase: cysK (CA347_514).

## Other genes on the map
* CA347_723: thiosulfate dehydrogenase (quinone) large subunit [K16937; EC 1.8.5.2]

## Modules complete in this genome
* Cysteine biosynthesis, serine => cysteine (M00021)
